Lactobacillus delbrueckii subsp. bulgaricus strain Vib27 (Tjmoutinho/Lactobacillus): Fatty acid biosynthesis
Organism: Lactobacillus delbrueckii subsp. bulgaricus
18 reactions and 4 genes.
The model file names no subsystems; reactions are grouped by the subsystem or pathway that their identifiers have in BiGG, VMH, KEGG or MetaCyc, so a group may be only a fragment of its pathway.

1. Dodecanoyl-[acyl-carrier protein]:malonyl-CoA C-acyltransferase(decarboxylating, oxoacyl- and enoyl-reducing), EC 1.3.1.9, 2.3.1.86
   NADH + 2 H+ + (2E)-Dodecenoyl-[acp] -> NAD + Dodecanoyl-ACP  (cytosol)
   Genes: 1585_._10_._peg_._1574

2. dodecanoyl-[acyl-carrier-protein]:malonyl-[acyl-carrier-protein] C-acyltransferase (decarboxylating), EC 2.3.1.179, 2.3.1.180, 2.3.1.41
   Dodecanoyl-ACP + Malonyl-acyl-carrierprotein- -> CO2 + 3-oxotetradecanoyl-acp + ACP  (cytosol)
   Genes: 1585_._10_._peg_._1580 and 1585_._10_._peg_._1584

3. [Acyl-carrier-protein] acetyltransferase
   CoA + H+ + hexadecanoyl-acp <-> Palmitoyl-CoA + ACP  (cytosol)
   Genes: 1585_._10_._peg_._1582

4. Malonyl-CoA:[acyl-carrier-protein] S-malonyltransferase, EC 2.3.1.39, 2.3.1.85, 2.3.1.86
   H+ + Malonyl-CoA + ACP <-> CoA + Malonyl-acyl-carrierprotein-  (cytosol)
   Genes: 1585_._10_._peg_._1582

5. butyryl-[acyl-carrier protein]:malonyl-[acyl-carrier-protein] C-acyltransferase (decarboxylating), EC 2.3.1.179, 2.3.1.180, 2.3.1.41
   Butyryl-ACP + Malonyl-acyl-carrierprotein- -> CO2 + 3-Oxohexanoyl-[acp] + ACP  (cytosol)
   Genes: 1585_._10_._peg_._1580 and 1585_._10_._peg_._1584

6. acetyl-CoA:[acyl-carrier-protein] S-acetyltransferase, EC 2.3.1.179, 2.3.1.180, 2.3.1.38
   Acetyl-CoA + ACP <-> CoA + Acetyl-ACP  (cytosol)
   Genes: 1585_._10_._peg_._1580 and 1585_._10_._peg_._1584

7. Acyl-[acyl-carrier-protein]:malonyl-[acyl-carrier-protein] C-acyltransferase (decarboxylating), EC 2.3.1.179, 2.3.1.180, 2.3.1.41
   Malonyl-acyl-carrierprotein- + Acetyl-ACP -> CO2 + Acetoacetyl-ACP + ACP  (cytosol)
   Genes: 1585_._10_._peg_._1580 and 1585_._10_._peg_._1584

8. hexanoyl-[acyl-carrier protein]:malonyl-[acyl-carrier-protein] C-acyltransferase (decarboxylating), EC 2.3.1.179, 2.3.1.180, 2.3.1.41
   H+ + Hexanoyl-ACP + Malonyl-acyl-carrierprotein- -> CO2 + 3-oxooctanoyl-acp + ACP  (cytosol)
   Genes: 1585_._10_._peg_._1580 and 1585_._10_._peg_._1584

9. Decanoyl-[acyl-carrier protein]:malonyl-[acyl-carrier-protein] C-acyltransferase (decarboxylating), EC 2.3.1.179, 2.3.1.180, 2.3.1.41
   Decanoyl-ACP + Malonyl-acyl-carrierprotein- -> CO2 + 3-oxododecanoyl-acp + ACP  (cytosol)
   Genes: 1585_._10_._peg_._1580 and 1585_._10_._peg_._1584

10. Tetradecanoyl-[acyl-carrier protein]:malonyl-[acyl-carrier-protein] C-acyltransferase (decarboxylating), EC 2.3.1.179, 2.3.1.180, 2.3.1.41
   Myristoyl-ACP + Malonyl-acyl-carrierprotein- -> CO2 + 3-oxohexadecanoyl-acp + ACP  (cytosol)
   Genes: 1585_._10_._peg_._1580 and 1585_._10_._peg_._1584

11. Octanoyl-[acyl-carrier protein]:malonyl-[acyl-carrier-protein] C-acyltransferase (decarboxylating), EC 2.3.1.179, 2.3.1.180, 2.3.1.41
   Octanoyl-ACP + Malonyl-acyl-carrierprotein- -> CO2 + 3-oxodecanoyl-acp + ACP  (cytosol)
   Genes: 1585_._10_._peg_._1580 and 1585_._10_._peg_._1584

12. Decanoyl-[acyl-carrier protein]:malonyl-CoA C-acyltransferase(decarboxylating, oxoacyl- and enoyl-reducing), EC 1.3.1.9, 2.3.1.86
   NADH + 2 H+ + (2E)-Decenoyl-[acp] -> NAD + Decanoyl-ACP  (cytosol)
   Genes: 1585_._10_._peg_._1574

13. Butyryl-[acyl-carrier protein]:malonyl-CoA C-acyltransferase(decarboxylating, oxoacyl- and enoyl-reducing), EC 1.3.1.9, 2.3.1.86
   NADH + 2 H+ + But-2-enoyl-[acyl-carrier protein] -> NAD + Butyryl-ACP  (cytosol)
   Genes: 1585_._10_._peg_._1574

14. rxn07579, EC 1.3.1.-, 1.3.1.9
   NADH + H+ + (2E)-Octadecenoyl-[acp] <-> NAD + Stearoyl-[acyl-carrier protein]  (cytosol)
   Genes: 1585_._10_._peg_._1574

15. Octanoyl-[acyl-carrier protein]:malonyl-CoA C-acyltransferase(decarboxylating, oxoacyl- and enoyl-reducing), EC 1.3.1.9, 2.3.1.86
   NADH + H+ + (2E)-Octenoyl-[acp] -> NAD + Octanoyl-ACP  (cytosol)
   Genes: 1585_._10_._peg_._1574

16. Hexadecanoyl-[acyl-carrier protein]:malonyl-CoA C-acyltransferase(decarboxylating, oxoacyl- and enoyl-reducing), EC 1.3.1.9, 2.3.1.86
   NADH + H+ + (2E)-Hexadecenoyl-[acp] -> NAD + hexadecanoyl-acp  (cytosol)
   Genes: 1585_._10_._peg_._1574

17. Tetradecanoyl-[acyl-carrier protein]:malonyl-CoA C-acyltransferase(decarboxylating, oxoacyl- and enoyl-reducing), EC 1.3.1.9, 2.3.1.86
   NADH + 2 H+ + (2E)-Tetradecenoyl-[acp] -> NAD + Myristoyl-ACP  (cytosol)
   Genes: 1585_._10_._peg_._1574

18. Hexanoyl-[acyl-carrier protein]:malonyl-CoA C-acyltransferase(decarboxylating, oxoacyl- and enoyl-reducing), EC 1.3.1.9, 2.3.1.86
   NADH + H+ + (2E)-Hexenoyl-[acp] -> NAD + Hexanoyl-ACP  (cytosol)
   Genes: 1585_._10_._peg_._1574